Swainston2016 - Reconstruction of human metabolic network (Recon 2.2) (WalhoutLab/eFPA): CoA synthesis
Organism: an organism or community that the file does not name
17 reactions and 10 genes.

1. pantothenate kinase, EC 2.7.1.33
   ATP(4-) + pantothenic acid => (R)-4'-phosphonatopantothenate(3-) + ADP(3-) + H+  (cytoplasm)
   Genes: HGNC:15894 or HGNC:19365 or HGNC:19366 or HGNC:8598

2. phosphopantothenate-cysteine ligase, EC 6.3.2, 6.3.2.5
   (R)-4'-phosphonatopantothenate(3-) + ATP(4-) + L-cysteine => N-[(R)-4-phosphonatopantothenoyl]-L-cysteinate(3-) + AMP(2-) + H+ + diphosphate(3-)  (cytoplasm)
   Genes: HGNC:25686

3. phosphopantothenoylcysteine decarboxylase, EC 4.1.1.36
   N-[(R)-4-phosphonatopantothenoyl]-L-cysteinate(3-) + H+ => CO2 + pantetheine 4'-phosphate(2-)  (cytoplasm)
   Genes: HGNC:28107

4. Phosphopantetheine adenylyltransferase (EC 2.7.7.3)
   ATP(4-) + H+ + pantetheine 4'-phosphate(2-) => 3'-dephospho-CoA(2-) + diphosphate(3-)  (cytoplasm)
   Genes: HGNC:29932

5. dephospho-CoA kinase, EC 2.7.1.24
   ATP(4-) + 3'-dephospho-CoA(2-) => ADP(3-) + coenzyme A(4-) + H+  (cytoplasm)
   Genes: HGNC:29932

6. ATP:pantothenate 4-phosphotransferase Pantothenate and CoA biosynthesis EC:2.7.1.33
   ATP(4-) + pantetheine <=> ADP(3-) + H+ + pantetheine 4'-phosphate(2-)  (cytoplasm)
   Genes: HGNC:15894 or HGNC:19365 or HGNC:19366 or HGNC:8598

7. Dephospho-CoA nucleotidohydrolase Pantothenate and CoA biosynthesis EC:3.6.1.9
   3'-dephospho-CoA(2-) + H2O <=> AMP(2-) + 2 H+ + pantetheine 4'-phosphate(2-)  (cytoplasm)
   Genes: HGNC:3356 or HGNC:3358

8. (R)-4-Phosphopantothenate:L-cysteine ligase EC:6.3.2.5
   (R)-4'-phosphonatopantothenate(3-) + CTP(4-) + L-cysteine => N-[(R)-4-phosphonatopantothenoyl]-L-cysteinate(3-) + CMP(2-) + H+ + diphosphate(3-)  (cytoplasm)
   Genes: HGNC:25686

9. pantothenate kinase (mitochondrial), EC 2.7.1.33
   ATP(4-) + pantothenic acid => (R)-4'-phosphonatopantothenate(3-) + ADP(3-) + H+  (mitochondrion)
   Genes: HGNC:15894
   Note: NOTES: IT based on In Hoertnagel et al, 2003, Human Mol. genetics, 12(3), 321-327,

10. ATP:pantothenate 4-phosphotransferase Pantothenate and CoA biosynthesis EC:2.7.1.33
   ATP(4-) + pantetheine => ADP(3-) + H+ + pantetheine 4'-phosphate(2-)  (mitochondrion)
   Genes: HGNC:15894 or HGNC:19365 or HGNC:19366 or HGNC:8598

11. ATP:pantetheine-4-phosphate adenylyltransferase Pantothenate and CoA biosynthesis EC:2.7.7.3
   ATP(4-) + H+ + pantetheine 4'-phosphate(2-) => 3'-dephospho-CoA(2-) + diphosphate(3-)  (mitochondrion)
   Genes: HGNC:29932

12. ATP:dephospho-CoA 3-phosphotransferase Pantothenate and CoA biosynthesis EC:2.7.1.24
   ATP(4-) + 3'-dephospho-CoA(2-) => ADP(3-) + coenzyme A(4-) + H+  (mitochondrion)
   Genes: HGNC:29932

13. N-[(R)-4-Phosphopantothenoyl]-L-cysteine carboxy-lyase Pantothenate and CoA biosynthesis EC:4.1.1.36
   N-[(R)-4-phosphonatopantothenoyl]-L-cysteinate(3-) + H+ <=> CO2 + pantetheine 4'-phosphate(2-)  (mitochondrion)
   Genes: HGNC:28107

14. N-((R)-Pantothenoyl)-L-cysteine carboxy-lyase Pantothenate and CoA biosynthesis EC:4.1.1.30
   N-[(R)-pantothenoyl]-L-cysteinate + H+ => CO2 + pantetheine  (cytoplasm)

15. 3-hydroxyisobutyryl-CoA hydrolase beta-Alanine metabolism / Propanoate metabolism EC:3.1.2.4
   3-hydroxypropanoyl-CoA(4-) + H2O => 3-hydroxypropionate + coenzyme A(4-) + H+  (mitochondrion)
   Genes: HGNC:4908

16. Pyrophasphatase (dephospho-CoA, extracellular), EC 3.6.1.9
   3'-dephospho-CoA(2-) + H2O => AMP(2-) + 2 H+ + pantetheine 4'-phosphate(2-)  (extracellular space)

17. Phosphatase, Extracellular, EC 3.1.3.-
   H2O + pantetheine 4'-phosphate(2-) => phosphate + pantetheine  (extracellular space)